1287303.0 (lanl/friendlyNets): Sulfur metabolism
Organism: Mesorhizobium sp. LSHC432A00
3 reactions and 6 genes.
The model file names no subsystems; reactions are grouped by the subsystem or pathway that their identifiers have in BiGG, VMH, KEGG or MetaCyc, so a group may be only a fragment of its pathway.

1. adenosine 3',5'-bisphosphate,sulfite:oxidized-thioredoxin oxidoreductase (3'-phosphoadenosine-5'-phosphosulfate -forming), EC 1.8.4.8
   3-phosphoadenylylsulfate + trdrd → Adenosine 3-5-bisphosphate + H+ + Sulfite + trdox  (cytosol)
   Genes: ESX39553.1 or ESX36939.1 or ESX34822.1

2. hydrogen-sulfide:NADP+ oxidoreductase, EC 1.8.1.2, 1.8.2.2
   3 H2O + 3 NADP + H2S ⇌ 3 NADPH + 3 H+ + Sulfite  (cytosol)
   Genes: ESX39554.1

3. FMNH2-dependent monooxygenase (methanesulfonate), EC 1.14.14.34
   methanesulfonate + O2 + FMNH2 → H2O + FMN + Formaldehyde + H+ + Sulfite  (cytosol)
   Genes: ESX38929.1 or ESX30736.1